Butanoate metabolism in Escherichia coli KTE45
Subsystem of AGORA2 Escherichia coli KTE45, a genome-scale metabolic model of Escherichia coli KTE45, version 2.01. It holds 9 reactions and 10 genes.

1. (S)-3-Hydroxybutanoyl-coa[c] 3-epimerase (3HBCOAE), EC 5.1.2.3
   (S)-3-hydroxybutanoyl-CoA(4-) <=> (R)-3-hydroxybutanoyl-CoA(4-)  (cytosol)
   Genes: (WGK_RS00655 or WGK_RS08405) or (WGK_RS00655 or WGK_RS08405)
   MetaNetX MNXR6494

2. Acetyl-CoA:acetoacetyl-CoA transferase, reversible (ACACCTr), EC 2.8.3.8
   Acetoacetyl-CoA + Acetate <=> Acetoacetate + Acetyl-CoA  (cytosol)
   Genes: (WGK_RS11805 or WGK_RS08970) and (WGK_RS11805 or WGK_RS08975)
   MetaNetX MNXR340

3. (R)-3-Hydroxybutanoate:NAD+ oxidoreductase (BDH), EC 1.1.1.30
   (R)-3-hydroxybutyrate + Nicotinamide adenine dinucleotide <=> Acetoacetate + proton + Nicotinamide adenine dinucleotide - reduced  (cytosol)
   Genes: WGK_RS06360
   MetaNetX MNXR943

4. Acetyl-CoA:butyrate-CoA transferase, reversible (BUTCTr), EC 2.8.3.8
   Acetate + Butanoyl-CoA <=> Acetyl-CoA + Butyrate  (cytosol)
   Genes: (WGK_RS11805 or WGK_RS08975) and (WGK_RS11805 or WGK_RS08970)
   MetaNetX MNXR980

5. glutaryl-CoA dehydrogenase (GLUTCOADH2), EC 1.3.8.6
   Flavin adenine dinucleotide oxidized + glutaryl-CoA(5-) + proton => crotonoyl-CoA(4-) + Carbon dioxide + Flavin adenine dinucleotide reduced  (cytosol)
   MetaNetX MNXR83034

6. acyl-CoA dehydrogenase (butanoyl-CoA) (ACOAD1), EC 1.3.8.1
   crotonoyl-CoA(4-) + proton + Nicotinamide adenine dinucleotide - reduced <=> Butanoyl-CoA + Nicotinamide adenine dinucleotide  (cytosol)
   Genes: WGK_RS18670
   MetaNetX MNXR410

7. malate decarboxylating oxidoreductase (decarboxylating) (MALDDH), EC 1.1.1.83
   D-Malate + Nicotinamide adenine dinucleotide => Carbon dioxide + Nicotinamide adenine dinucleotide - reduced + Pyruvate  (cytosol)
   Genes: WGK_RS0123605 and WGK_RS0123605
   MetaNetX MNXR3382

8. succinate-semialdehyde dehydrogenase (NAD), reversible (SSALxr), EC 1.2.1.16, 1.2.1.24
   Water + Nicotinamide adenine dinucleotide + Succinic semialdehyde <=> 2 proton + Nicotinamide adenine dinucleotide - reduced + Succinate  (cytosol)
   Genes: WGK_RS12470
   MetaNetX MNXR4909

9. succinate-semialdehyde dehydrogenase (NADP), reversible (SSALyr), EC 1.2.1.16
   Water + Nicotinamide adenine dinucleotide phosphate + Succinic semialdehyde <=> 2 proton + Nicotinamide adenine dinucleotide phosphate - reduced + Succinate  (cytosol)
   Genes: WGK_RS06760
   MetaNetX MNXR4910